Alanine, aspartate and glutamate metabolism in Bacteroides clarus
Subsystem of 626929.0 (lanl/friendlyNets), a genome-scale metabolic model of Bacteroides clarus. It holds 19 reactions and 36 genes.
The model file names no subsystems; reactions are grouped by the subsystem or pathway that their identifiers have in BiGG, VMH, KEGG or MetaCyc, so a group may be only a fragment of its pathway.

1. Carbon-dioxide:ammonia ligase (ADP-forming,carbamate-phosphorylating), EC 6.3.4.16, 6.3.4.16-
   H2O + 2 ATP + CO2 + NH3 → 2 ADP + Phosphate + 3 H+ + Carbamoylphosphate  (cytosol)
   Genes: I2F54_RS04900 [WP_009121043.1]

2. L-Aspartic acid:oxygen oxidoreductase (deaminating), EC 1.4.3.16, 1.4.3.2
   O2 + H2O + L-Aspartate → NH3 + H2O2 + Oxaloacetate  (cytosol)
   Genes: WP_087425322.1

3. L-Aspartate:2-oxoglutarate aminotransferase, EC 2.6.1.1
   2-Oxoglutarate + L-Aspartate ⇌ L-Glutamate + Oxaloacetate  (cytosol)
   Genes: WP_118045892.1 or WP_039950371.1 or WP_118045892.1 or WP_022219349.1

4. L-Alanine:2-oxoglutarate aminotransferase, EC 2.6.1.2
   2-Oxoglutarate + L-Alanine ⇌ Pyruvate + L-Glutamate  (cytosol)
   Genes: I2F54_RS12445 [WP_022218728.1]

5. L-Alanine:NAD+ oxidoreductase (deaminating), EC 1.4.1.1
   H2O + NAD + L-Alanine ⇌ NADH + NH3 + Pyruvate + H+  (cytosol)
   Genes: WP_118046921.1

6. L-glutamine:D-fructose-6-phosphate isomerase (deaminating), EC 2.6.1.16
   L-Glutamine + D-fructose-6-phosphate ⇌ D-Glucosamine phosphate + L-Glutamate  (cytosol)
   Genes: WP_118045525.1

7. L-Glutamate:NAD+ oxidoreductase (deaminating), EC 1.4.1.2, 1.4.1.3, 1.4.1.4
   H2O + NAD + L-Glutamate ⇌ NADH + NH3 + 2-Oxoglutarate + H+  (cytosol)
   Genes: I2F54_RS12065 [WP_009123266.1] or gdhA [WP_009123247.1]

8. L-Glutamate:NADP+ oxidoreductase (deaminating), EC 1.4.1.3, 1.4.1.4
   H2O + NADP + L-Glutamate ⇌ NADPH + NH3 + 2-Oxoglutarate + H+  (cytosol)
   Genes: WP_118047655.1 or WP_118047461.1 or WP_118046389.1 or WP_118046822.1 or WP_118045522.1 or I2F54_RS14885 [WP_009122848.1] or WP_174263174.1 or I2F54_RS12065 [WP_009123266.1] or WP_118045520.1

9. L-Glutamate:NADP+ oxidoreductase (transaminating), EC 1.4.1.13
   NADP + 2 L-Glutamate ⇌ NADPH + 2-Oxoglutarate + L-Glutamine + H+  (cytosol)
   Genes: WP_118045520.1 and (WP_118047655.1 or WP_118047461.1 or WP_118046389.1 or WP_118046822.1 or WP_118045522.1 or I2F54_RS14885 [WP_009122848.1] or WP_174263174.1)

10. L-aspartate:L-glutamine amido-ligase (AMP-forming), EC 6.3.5.4
   L-Glutamine + H2O + ATP + L-Aspartate → L-Asparagine + PPi + AMP + L-Glutamate + 2 H+  (cytosol)
   Genes: WP_118045518.1

11. L-Glutamate:ammonia ligase (ADP-forming), EC 6.3.1.2
   ATP + NH3 + L-Glutamate → ADP + Phosphate + L-Glutamine + H+  (cytosol)
   Genes: WP_118046555.1 or WP_118045510.1 or WP_022219077.1

12. L-Glutamine amidohydrolase, EC 3.5.1.2, 3.5.1.38, 6.3.5.4
   H2O + L-Glutamine → NH3 + L-Glutamate  (cytosol)
   Genes: WP_118047936.1 or carB [WP_039951031.1] or WP_118045527.1 or WP_087426320.1 or WP_118046051.1

13. L-glutamate 1-carboxy-lyase (4-aminobutanoate-forming), EC 4.1.1.15
   L-Glutamate + H+ → GABA + CO2  (cytosol)
   Genes: I2F54_RS12615 [WP_009121711.1]

14. L-Asparagine amidohydrolase, EC 3.5.1.1, 3.5.1.38
   H2O + L-Asparagine → NH3 + L-Aspartate  (cytosol)
   Genes: ansB [WP_009121558.1] or I2F54_RS15030 [WP_087413387.1] or WP_118046841.1

15. L-Aspartate:ammonia ligase (AMP-forming), EC 6.3.1.1, 6.3.5.4
   ATP + NH3 + L-Aspartate → PPi + AMP + 2 H+ + L-Asparagine  (cytosol)
   Genes: asnA [WP_022218330.1]

16. L-aspartate 4-carboxy-lyase (L-alanine-forming), EC 4.1.1.12
   L-Aspartate + H+ → CO2 + L-Alanine  (cytosol)
   Genes: WP_118046087.1

17. L-Citrulline:L-aspartate ligase (AMP-forming), EC 6.3.4.5
   Citrulline + ATP + L-Aspartate → PPi + AMP + 2 H+ + L-Argininosuccinate  (cytosol)
   Genes: I2F54_RS15320 [WP_087426774.1]

18. 2-(Nomega-L-arginino)succinate arginine-lyase (fumarate-forming), EC 4.3.2.1
   L-Argininosuccinate ⇌ L-Arginine + Fumarate  (cytosol)
   Genes: WP_118047778.1

19. L-Aspartate ammonia-lyase, EC 3.5.1.38, 4.3.1.1
   L-Aspartate ⇌ NH3 + Fumarate  (cytosol)
   Genes: aspA [WP_009121560.1]